Wolbachia_sp._endosymbiont_of_Drosophila_melanogaster_SEED_model (yw595/SEED): Exchange and demand reactions
Organism: Wolbachia sp.
34 reactions.

Boundary reactions, extracellular, both ways: Mg_Mg; BIOT; L-Histidine; Urea; Na+_Na; H+; Zn2+; L-Isoleucine; Co2+; L-Leucine; L-Phenylalanine; Ca2+; Nicotinamide ribonucleotide; O2; H2O; Cu2+; PAN; CO2; Sulfate; K+; L-Glutamate; Glycerol-3-phosphate; 4-Hydroxybenzoate; Cl-; L-Valine; Phosphate; L-Tryptophan; fe3; Fe2+; Folate; L-Alanine; Cys-Gly; Mn2+.
Boundary reactions, cytosol, both ways: Biomass.